One subsystem of bin_066 (David-Lee86/min-com-choc), a genome-scale metabolic model of an organism or community that the file does not name: 3 reactions and 3 genes.

1. (S)-2-acetolactate pyruvate-lyase (carboxylating)
   H+ + 2 pyruvate => (S)-2-acetolactate + CO2  (cytosol)
   Genes: bin_066_contig20_33939_35618_+

2. RXN-6081
   (S)-2-acetolactate + an oxidized electron carrier + H+ => diacetyl + CO2 + a reduced two electron carrier  (cytosol)

3. Acetoin:NAD+ oxidoreductase
   diacetyl + NADH + H+ => (S)-acetoin + NAD+  (cytosol)
   Genes: (bin_066_contig31_4574_5524_-) or (bin_066_contig30_47855_48316_-)

Genes: bin_066_contig31_4574_5524_-, bin_066_contig30_47855_48316_-, bin_066_contig20_33939_35618_+

Subsystem: pyruvate fermentation to (S)-acetoin